A KEGG organism pathway
Organism: Chelativorans sp. BNC1 (Prokaryotes > Bacteria > Alphaproteobacteria > Chelativorans)
The steps and any description are KEGG's general ones. This genome's genes are matched to them by orthology.

[Reactions]
D-Glucose 1-phosphate => dTDP-glucose. dTTP + D-Glucose 1-phosphate <=> Diphosphate + dTDP-glucose (R02328, EC 2.7.7.24). Catalysed by glucose-1-phosphate thymidylyltransferase: Meso_2760.
dTDP-glucose => dTDP-4-oxo-6-deoxy-D-glucose. dTDP-glucose <=> dTDP-4-oxo-6-deoxy-D-glucose + H2O (R06513, EC 4.2.1.46). Catalysed by dTDP-glucose 4,6-dehydratase: Meso_2762.

[Compounds on the reference map, across all species]
D-Glucose 1-phosphate; dTDP-glucose; dTDP-4-amino-4,6-dideoxy-D-glucose; Acarbose; dTDP-4-oxo-6-deoxy-D-glucose; Validamycin A; 2-epi-5-epi-Valiolone; 2-epi-5-epi-Valiolone 7-phosphate; 5-epi-Valiolone 7-phosphate; 5-epi-Valiolone; 2-Keto-5-epi-valiolone; Valienone; Valienone 7-phosphate; Salbostatin; Cetoniacytone A; Validoxylamine A; alpha-D-Sedoheptulopyranose 7-phosphate; Acarbose 7IV-phosphate; 5-epi-Valiolol 7-phosphate; 1-epi-Valienol 7-phosphate; 1,7-Diphospho-1-epi-valienol; NDP-1-epi-valienol 7-phosphate; dTDP-acarviose-7-phosphate; 1-epi-Valienol 1-phosphate; NDP-1-epi-valienol; Salbostatin 6'-phosphate; Validamine 7-phosphate; Validone 7-phosphate; Validoxylamine A 7'-phosphate; 2-Amino-5-epi-valiolone; 2-Aminovalienone; Cetoniacytone B; Validamycin B; Valienol 1-phosphate; GDP-valienol; Valienol 7-phosphate

This pathway is Acarbose and validamycin biosynthesis - Chelativorans sp. BNC1.
KEGG pathway mes00525
Class: Metabolism > Biosynthesis of other secondary metabolites

[Related pathways]
Pentose phosphate pathway; Amino sugar and nucleotide sugar metabolism
